Pantothenate and CoA biosynthesis in Levilactobacillus spicheri DSM 15429
Subsystem of Lactobacillus spicheri DSM 15429 (Tjmoutinho/Lactobacillus), a genome-scale metabolic model of Levilactobacillus spicheri DSM 15429. It holds 9 reactions and 4 genes.
The model file names no subsystems; reactions are grouped by the subsystem or pathway that their identifiers have in BiGG, VMH, KEGG or MetaCyc, so a group may be only a fragment of its pathway.

1. ATP:pantothenate 4'-phosphotransferase, EC 2.7.1.33
   ATP + PAN ⇌ ADP + H+ + 4-phosphopantothenate  (cytosol)
   Genes: 1423805_._4_._peg_._249 or 1423805_._4_._peg_._249

2. (R)-4'-Phosphopantothenate:L-cysteine ligase, EC 6.3.2.5
   CTP + L-Cysteine + 4-phosphopantothenate → PPi + CMP + 2 H+ + (R)-4'-Phosphopantothenoyl-L-cysteine  (cytosol)
   Genes: 1423805_._4_._peg_._616

3. ATP:pantothenate 4'-phosphotransferase, EC 2.7.1.33
   ATP + N-Pantothenoylcysteine ⇌ ADP + H+ + (R)-4'-Phosphopantothenoyl-L-cysteine  (cytosol)
   Genes: 1423805_._4_._peg_._249

4. N-[(R)-4'-Phosphopantothenoyl]-L-cysteine carboxy-lyase, EC 4.1.1.36
   H+ + (R)-4'-Phosphopantothenoyl-L-cysteine → CO2 + Phosphopantetheine  (cytosol)
   Genes: 1423805_._4_._peg_._616 and 1423805_._4_._peg_._616

5. ATP:pantetheine-4'-phosphate adenylyltransferase, EC 2.7.7.3
   ATP + Phosphopantetheine ⇌ PPi + Dephospho-CoA  (cytosol)
   Genes: 1423805_._4_._peg_._2010

6. ATP:dephospho-CoA 3'-phosphotransferase, EC 2.7.1.24
   ATP + Dephospho-CoA → ADP + CoA + H+  (cytosol)
   Genes: 1423805_._4_._peg_._685

7. ATP:pantothenate 4'-phosphotransferase, EC 2.7.1.33, 2.7.1.34
   ATP + Pantetheine ⇌ ADP + H+ + Phosphopantetheine  (cytosol)
   Genes: 1423805_._4_._peg_._249

8. [Acyl-carrier-protein] 4'-pantetheine-phosphohydrolase, EC 3.1.4.14
   2 H+ + Phosphopantetheine + apo-ACP → H2O + ACP  (cytosol)

9. (R)-4'-Phosphopantothenate:L-cysteine ligase, EC 6.3.2.5, 6.3.2.51
   ATP + L-Cysteine + 4-phosphopantothenate → PPi + AMP + 2 H+ + (R)-4'-Phosphopantothenoyl-L-cysteine  (cytosol)
   Genes: 1423805_._4_._peg_._616